1631346.7 (emmamglass/ProbioticsAndWomensHealth): Valine, leucine and isoleucine degradation
Organism: Rubeoparvulum massiliense
17 reactions and 19 genes.
The model file names no subsystems; reactions are grouped by the subsystem or pathway that their identifiers have in BiGG, VMH, KEGG or MetaCyc, so a group may be only a fragment of its pathway.
The model names genes by KEGG entries, such as bcoh:BC6307_14935. These are probably homologs, not this organism's own genes.

1. (S)-Methylmalonate semialdehyde:NAD+ oxidoreductase, EC 1.2.1.3
   3-Oxo-2-methylpropanoate + H2O + NAD ⇌ Methylmalonate + NADH + 2 H+  (cytosol)
   Genes: bcoh:BC6307_14935 or anm:GFC28_419

2. L-Valine:NAD+ oxidoreductase(deaminating), EC 1.4.1.-, 1.4.1.23, 1.4.1.9
   L-Valine + H2O + NAD ⇌ 3-Methyl-2-oxobutanoate + NADH + NH3 + H+  (cytosol)
   Genes: gwc:GWCH70_2308

3. 3-methyl-2-oxobutanoate dehydrogenase, EC 1.2.4.4
   TPP + H+ + 3-Methyl-2-oxobutanoate ⇌ CO2 + 2-Methyl-1-hydroxypropyl-TPP  (cytosol)
   Genes: bhk:B4U37_14080 or bfm:BP422_07055 or phm:PSMK_10410

4. 3-methyl-2-oxobutanoate dehydrogenase, 2-Methyl-1-hydroxypropyl-ThPP transforming, EC 1.2.4.4
   2-Methyl-1-hydroxypropyl-TPP + Lipoamide ⇌ TPP + S-(2-Methylpropionyl)-dihydrolipoamide  (cytosol)
   Genes: bhk:B4U37_14080 or bfm:BP422_07055 or phm:PSMK_10410

5. 3-methyl-2-oxobutanoate dehydrogenase, 4-Methyl-2-oxopentanoate transforming, EC 1.2.4.4
   TPP + H+ + 4MOP ⇌ 3-Methyl-1-hydroxybutyl-TPP + CO2  (cytosol)
   Genes: bhk:B4U37_14080 or bfm:BP422_07055 or phm:PSMK_10410

6. 3-methyl-2-oxobutanoate dehydrogenase, 3-Methyl-2-oxopentanoate transforming, EC 1.2.4.4
   TPP + H+ + 3MOP ⇌ 2-Methyl-1-hydroxybutyl-TPP + CO2  (cytosol)
   Genes: bhk:B4U37_14080 or bfm:BP422_07055 or phm:PSMK_10410

7. Dihydrolipoyllysine-Residue (2-Methylpropanoyl)Transferase, Isobutyryl-Coa Forming, EC 2.3.1.168
   CoA + S-(2-Methylpropionyl)-dihydrolipoamide ⇌ Isobutyryl-CoA + Dihydrolipoamide  (cytosol)
   Genes: asoc:CB4_03315

8. L-leucine:NAD+ oxidoreductase(deaminating), EC 1.4.1.9
   L-Leucine + H2O + NAD ⇌ 4MOP + NADH + NH3 + H+  (cytosol)
   Genes: gwc:GWCH70_2308

9. Acetyl-Coa C-Acyltransferase, EC 2.3.1.16, 2.3.1.9
   2-Methylacetoacetyl-CoA + CoA ⇌ Propionyl-CoA + Acetyl-CoA  (cytosol)
   Genes: gjf:M493_15650

10. Propionyl-Coa Carboxylase, EC 6.4.1.3
   ATP + Propionyl-CoA + H2CO3 → D-methylmalonyl-CoA + ADP + Phosphate + H+  (cytosol)
   Genes: jte:ASJ30_11395 or bbe:BBR47_26900

11. Methylmalonyl-Coa Epimerase, EC 5.1.99.1
   L-methylmalonyl-CoA ⇌ D-methylmalonyl-CoA  (cytosol)
   Genes: ast:Asulf_00513

12. 3-Hydroxy-2-methylpropanoate:NAD+ oxidoreductase, EC 1.1.1.31, 1.1.1.35
   (2R)-3-hydroxy-2-methylpropanoate + NAD ⇌ (2S)-2-methyl-3-oxopropanoate + NADH + H+  (cytosol)
   Genes: bfd:NCTC4823_02669

13. Methylglutaconyl-Coa Hydratase, EC 4.2.1.18
   HMG-CoA ⇌ 3-Methylglutaconyl-CoA + H2O  (cytosol)
   Genes: gte:GTCCBUS3UF5_18500

14. (R)-Methylmalonyl-Coa Coa-Carbonylmutase, EC 5.4.99.2
   L-methylmalonyl-CoA ⇌ Succinyl-CoA  (cytosol)
   Genes: lis:LIL_20263 or twi:Thewi_2329 or anx:ACH33_13005 or pfla:Pflav_041560

15. (S)-3-Hydroxyisobutyryl-CoA hydro-lyase, EC 4.2.1.17
   Methacrylyl-CoA + H2O ⇌ (S)-3-Hydroxyisobutyryl-CoA  (cytosol)
   Genes: dex:HWD60_13890 or aamy:GFC30_1763

16. Enoyl-Coa Hydratase, 3-Hydroxyisovaleryl-Coa Forming, EC 4.2.1.17
   H2O + Dimethylacryloyl-CoA ⇌ 3-Hydroxyisovaleryl-CoA  (cytosol)
   Genes: dex:HWD60_13890 or aamy:GFC30_1763

17. Unsaturated Acyl-Coa Hydratase, EC 4.2.1.17
   2-methyl-3-hydroxy-butyryl-CoA ⇌ Tiglyl-CoA + H2O  (cytosol)
   Genes: dex:HWD60_13890 or aamy:GFC30_1763

Genes: bcoh:BC6307_14935, anm:GFC28_419, gwc:GWCH70_2308, bhk:B4U37_14080, bfm:BP422_07055, phm:PSMK_10410, gjf:M493_15650, bfd:NCTC4823_02669, jte:ASJ30_11395, bbe:BBR47_26900, ast:Asulf_00513, gte:GTCCBUS3UF5_18500, lis:LIL_20263, twi:Thewi_2329, anx:ACH33_13005, pfla:Pflav_041560, dex:HWD60_13890, aamy:GFC30_1763, asoc:CB4_03315